KBase model GCF_000341345.1: Fatty acid elongation
Organism: Corynebacterium halotolerans YIM 70093 = DSM 44683
11 reactions and 6 genes.
The model file names no subsystems; reactions are grouped by the subsystem or pathway that their identifiers have in BiGG, VMH, KEGG or MetaCyc, so a group may be only a fragment of its pathway.

1. Hexanoyl-CoA:acetyl-CoA C-acyltransferase, EC 2.3.1.16
   Acetyl-CoA + Hexanoyl-CoA ⇌ CoA + 3-Oxooctanoyl-CoA  (cytosol)
   Genes: A605_RS13895

2. (S)-Hydroxydecanoyl-CoA hydro-lyase, EC 4.2.1.17, 4.2.1.74
   (S)-Hydroxydecanoyl-CoA ⇌ H2O + (2E)-Decenoyl-CoA  (cytosol)
   Genes: A605_RS13890 and A605_RS07840 and A605_RS13900

3. (S)-3-Hydroxydodecanoyl-CoA hydro-lyase, EC 4.2.1.17, 4.2.1.74
   (S)-3-Hydroxydodecanoyl-CoA ⇌ H2O + (2E)-Dodecenoyl-CoA  (cytosol)
   Genes: A605_RS13890 and A605_RS07840 and A605_RS13900

4. (S)-3-Hydroxyhexadecanoyl-CoA hydro-lyase, EC 4.2.1.17, 4.2.1.74
   (S)-3-Hydroxyhexadecanoyl-CoA ⇌ H2O + (2E)-Hexadecenoyl-CoA  (cytosol)
   Genes: A605_RS13890 and A605_RS07840 and A605_RS13900

5. Octanoyl-CoA:acetyl-CoA C-acyltransferase, EC 2.3.1.16
   Acetyl-CoA + Octanoyl-CoA ⇌ CoA + 3-Oxodecanoyl-CoA  (cytosol)
   Genes: A605_RS13895

6. myristoyl-CoA:acetylCoA C-myristoyltransferase, EC 2.3.1.155, 2.3.1.16
   Acetyl-CoA + Myristoyl-CoA ⇌ CoA + 3-Oxopalmitoyl-CoA  (cytosol)
   Genes: A605_RS13895

7. (S)-Hydroxyoctanoyl-CoA hydro-lyase, EC 4.2.1.17, 4.2.1.74
   (S)-Hydroxyoctanoyl-CoA ⇌ H2O + (2E)-Octenoyl-CoA  (cytosol)
   Genes: A605_RS13890 and A605_RS07840 and A605_RS13900

8. Decanoyl-CoA:acetyl-CoA C-acyltransferase, EC 2.3.1.16
   Acetyl-CoA + Decanoyl-CoA ⇌ CoA + 3-Oxododecanoyl-CoA  (cytosol)
   Genes: A605_RS13895

9. butanoyl-CoA:acetyl-CoA C-butanoyltransferase, EC 2.3.1.16, 2.3.1.9
   Acetyl-CoA + Butyryl-CoA ⇌ CoA + 3-Oxohexanoyl-CoA  (cytosol)
   Genes: A605_RS13895 or (A605_RS12585 and A605_RS11175 and A605_RS13895)

10. (S)-3-Hydroxytetradecanoyl-CoA hydro-lyase, EC 4.2.1.17, 4.2.1.74
   (S)-3-Hydroxytetradecanoyl-CoA ⇌ H2O + (2E)-Tetradecenoyl-CoA  (cytosol)
   Genes: A605_RS13890 and A605_RS07840 and A605_RS13900

11. Lauroyl-CoA:acetyl-CoA C-acyltransferase, EC 2.3.1.16
   Acetyl-CoA + Lauroyl-CoA ⇌ CoA + 3-Oxotetradecanoyl-CoA  (cytosol)
   Genes: A605_RS13895

Genes: A605_RS13895, A605_RS13890, A605_RS07840, A605_RS13900, A605_RS12585, A605_RS11175